Rhamnose catabolism in an organism or community that the file does not name
Subsystem of lista-GEM (LabFisUFV/lista-GEM), a genome-scale metabolic model of an organism or community that the file does not name. It holds 4 reactions and 8 genes.
The model file names no subsystems; reactions are grouped by the subsystem or pathway that their identifiers have in BiGG, VMH, KEGG or MetaCyc, so a group may be only a fragment of its pathway.

1. NAD-utilising L-rhamnose-1-dehydrogenase (r_4341), EC 1.1.1.173
   H2O + NAD + L-Rhamnose <-> H+ + NADH + L-rhamnonic acid-gamma-lactone  (cytoplasm)
   Genes: ODQ75328.1

2. L-rhamnono-gamma-lactonase (r_4342), EC 3.1.1.65
   H2O + L-rhamnonic acid-gamma-lactone <-> H+ + L-rhamnonic acid  (cytoplasm)
   Genes: ODQ73369.1 or ODQ75327.1

3. L-rhamnonate dehydratase (r_4343), EC 4.2.1.90
   L-rhamnonic acid <-> H2O + 3,6-dideoxy-L-erythro-hexulosonic acid  (cytoplasm)
   Genes: ODQ75330.1 or ODQ73374.1

4. 3,6-dideoxy-L-erythro-hexulosonic acid aldolase (r_4344), EC 4.2.1.-
   3,6-dideoxy-L-erythro-hexulosonic acid <-> (S)-lactaldehyde + pyruvate  (cytoplasm)
   Genes: ODQ73368.1 or ODQ75326.1 or ODQ75258.1